# De Novo Triacylglycerol Biosynthesis TG(18:1(9Z)/20:4(5Z,8Z,11Z,14Z)/24:1(15Z)) (SMP0066559, PW067569)

Organism: Mus musculus
Category: Metabolic

## Steps
1. NADH + Dihydroxyacetone phosphate + Hydrogen Ion => NAD + Glycerol 3-phosphate; catalysed by Glycerol-3-phosphate dehydrogenase [NAD(+)], cytoplasmic (Gpd1)
2. Oleoyl-CoA + Glycerol 3-phosphate => Coenzyme A + LPA(18:1(9Z)/0:0); catalysed by Glycerol-3-phosphate acyltransferase 1, mitochondrial (Gpam)
3. Transport: LPA(18:1(9Z)/0:0) [Mitochondrial Outer Membrane] => LPA(18:1(9Z)/0:0) [Endoplasmic Reticulum Membrane]
4. LPA(18:1(9Z)/0:0) + Arachidonyl-CoA => Coenzyme A + PA(18:1(9Z)/20:4(5Z,8Z,11Z,14Z)); catalysed by 1-acyl-sn-glycerol-3-phosphate acyltransferase beta (Agpat2)
5. PA(18:1(9Z)/20:4(5Z,8Z,11Z,14Z)) + Water => DG(18:1(9Z)/20:4(5Z,8Z,11Z,14Z)/0:0) + Phosphate; catalysed by Phosphatidate phosphatase LPIN1 (Lpin1)
6. Nervonoyl-CoA + DG(18:1(9Z)/20:4(5Z,8Z,11Z,14Z)/0:0) => Coenzyme A + TG(18:1(9Z)/20:4(5Z,8Z,11Z,14Z)/24:1(15Z)); catalysed by Diacylglycerol O-acyltransferase 1 (Dgat1)

## Linked pathways
Glycolysis via Dihydroxyacetone phosphate

## Proteins
Diacylglycerol O-acyltransferase 1 (Dgat1, Q9Z2A7); Glycerol-3-phosphate acyltransferase 1, mitochondrial (Gpam, Q61586); Phosphatidate phosphatase LPIN1 (Lpin1, Q91ZP3); 1-acyl-sn-glycerol-3-phosphate acyltransferase beta (Agpat2, Q8K3K7); Glycerol-3-phosphate dehydrogenase [NAD(+)], cytoplasmic (Gpd1, P13707)

## Metabolites
Arachidonyl-CoA; Coenzyme A; DG(18:1(9Z)/20:4(5Z,8Z,11Z,14Z)/0:0); Dihydroxyacetone phosphate; Glycerol 3-phosphate; Hydrogen Ion; LPA(18:1(9Z)/0:0); NAD; NADH; Nervonoyl-CoA; Oleoyl-CoA; PA(18:1(9Z)/20:4(5Z,8Z,11Z,14Z)); Phosphate; TG(18:1(9Z)/20:4(5Z,8Z,11Z,14Z)/24:1(15Z)); Water

## Description
A triglyceride (TG, triacylglycerol, TAG, or triacylglyceride) is an ester derived from glycerol and three fatty acids. Triglycerides are the main constituents of body fat in humans and other animals, as well as vegetable fat. They are also present in the blood to enable the bidirectional transference of adipose fat and blood glucose from the liver, and are a major component of human skin oils (Wikipedia). De novo biosynthesis of triglycerides is also known as the phosphatidic acid pathway, and it is mainly associated with the liver and adipose tissue. All membrane-localized enzymes are coloured dark green in the image. First, dihydroxyacetone phosphate (or glycerone phosphate) from glycolysis is used by the cytosolic enzyme glycerol-3-phosphate dehydrogenase [NAD(+)] to synthesize sn-glycerol 3-phosphate. Second, the mitochondrial outer membrane enzyme glycerol-3-phosphate acyltransferase esterifies an acyl-group to the sn-1 position of sn-glycerol 3-phosphate to form 1-acyl-sn-glycerol 3-phosphate (lysophosphatidic acid or LPA). The next three steps are localized to the endoplasmic reticulum membrane. The enzyme 1-acyl-sn-glycerol-3-phosphate acyltransferase converts LPA into phosphatidic acid (1,2-diacyl-sn-glycerol 3-phosphate) by esterifying an acyl-group to the sn-2 position of the glycerol backbone. Next, magnesium-dependent phosphatidate phosphatase catalyzes the conversion of phosphatidic acid into diacylglycerol. Last, the enzyme diacylglycerol O-acyltransferase synthesizes triacylglycerol from diacylglycerol and a fatty acyl-CoA.